AGORA2 Enterococcus faecalis B2535: NAD metabolism
Organism: Enterococcus faecalis B2535
11 reactions and 10 genes.

- ATP + NAD+ => ADP + H+ + NADP+ in the cytosol. NAD Kinase (EC 2.7.1.23), encoded by S9Y_RS17260 or S9Y_RS19560. Rhea 18632; KEGG R00104; MetaNetX MNXR101882.
- dTTP + NAD+ => dTDP + H+ + NADP+ in the cytosol. NAD kinase (dTTP) (EC 2.7.1.23), encoded by S9Y_RS17260 or S9Y_RS19560. MetaNetX MNXR94325.
- Hydrogen peroxide + H+ + NADH => 2 H2O + NAD+ in the cytosol. NADH peroxidase, encoded by S9Y_RS14150.
- phosphate + N-Ribosylnicotinamide <=> H+ + Nicotinamide + alpha-D-Ribose 1-phosphate in the cytosol. Purine-Nucleoside Phosphorylase (EC 2.4.2.-, 2.4.2.1), encoded by (S9Y_RS05035 or S9Y_RS05030) or S9Y_RS05030. KEGG R02294; MetaNetX MNXR103048.
- H2O + Nicotinamide => Nicotinate + Ammonium in the cytosol. nicotinamidase (EC 3.5.1.19), encoded by S9Y_RS18490. MetaNetX MNXR83458.
- H+ + Nicotinate + 5-Phospho-alpha-D-ribose 1-diphosphate => Nicotinate D-ribonucleotide + Diphosphate in the cytosol. NAPRTase (EC 2.4.2.11), encoded by S9Y_RS17060. MetaNetX MNXR101910.
- ATP + H+ + Nicotinate D-ribonucleotide => Deamino-NAD+ + Diphosphate in the cytosol. Nicotinate-Nucleotide Adenylyltransferase (EC 2.7.7.1, 2.7.7.18), encoded by 1157358.3.2648_4.peg. Rhea 22863; KEGG R03005; MetaNetX MNXR101978.
- ATP + Deamino-NAD+ + Ammonium => AMP + H+ + NAD+ + Diphosphate in the cytosol. NAD synthase (nh3) (EC 6.3.1.5, 6.3.5.1), encoded by 1157358.3.2412.peg. Rhea 21191; KEGG R00189; MetaNetX MNXR101897.
- 5,6-Dimethylbenzimidazole + Nicotinate D-ribonucleotide => N1-(5-Phospho-alpha-D-ribosyl)-5,6-dimethylbenzimidazole + H+ + Nicotinate in the cytosol. Nicotinate-nucleotide dimethylbenzimidazole phosphoribosyltransferase (EC 2.4.2.21), no gene assigned. MetaNetX MNXR3837.
- H+ + Nicotinate + alpha-D-Ribose 1-phosphate <=> Nicotinate D-ribonucleoside + phosphate in the cytosol. nucleotide phosphatase (EC 2.4.2.1), encoded by S9Y_RS05035 or S9Y_RS05030. MetaNetX MNXR3856.
- H2O + Nicotinate D-ribonucleotide => Nicotinate D-ribonucleoside + phosphate in the cytosol. Nicotinate D-Ribonucleotide Phosphohydrolase (EC 3.1.3.-, 3.1.3.5), encoded by S9Y_RS04655. Rhea 30938; KEGG R03346; MetaNetX MNXR102027.

Genes: S9Y_RS17260, S9Y_RS19560, 1157358.3.2412.peg, S9Y_RS17060, S9Y_RS18490, 1157358.3.2648_4.peg, S9Y_RS05035, S9Y_RS05030, S9Y_RS14150, S9Y_RS04655